Cardiolipin Biosynthesis CL(i-13:0/i-17:0/i-21:0/i-13:0) (SMP0058787, PW059714)

Organism: Homo sapiens
Category: Disease

Reactions:
1. NADH + Dihydroxyacetone phosphate + Hydrogen Ion => NAD + Glycerol 3-phosphate; enzyme: Glycerol-3-phosphate dehydrogenase [NAD(+)], cytoplasmic (GPD1)
2. Isotridecanoyl-CoA + Glycerol 3-phosphate => Coenzyme A + LPA(i-13:0/0:0); enzyme: Glycerol-3-phosphate acyltransferase 1, mitochondrial (GPAM)
3. LPA(i-13:0/0:0) + Isoheptadecanoyl-CoA => Coenzyme A + PA(i-13:0/i-17:0); enzyme: 1-acyl-sn-glycerol-3-phosphate acyltransferase epsilon (AGPAT5)
4. Cytidine triphosphate + PA(i-13:0/i-17:0) => CDP-DG(i-13:0/i-17:0) + Pyrophosphate; enzyme: Phosphatidate cytidylyltransferase 2 (CDS2); EC 2.7.7.41
5. CDP-DG(i-13:0/i-17:0) + Glycerol 3-phosphate => Cytidine monophosphate + PGP(i-13:0/i-17:0); enzyme: CDP-diacylglycerol--glycerol-3-phosphate 3-phosphatidyltransferase, mitochondrial (PGS1); EC 2.7.8.5
6. Water + PGP(i-13:0/i-17:0) => PG(i-13:0/i-17:0) + Phosphate; enzyme: Phosphatidylglycerophosphatase and protein-tyrosine phosphatase 1 (PTPMT1)
7. PG(i-13:0/i-17:0) + CDP-DG(i-21:0/i-13:0) => Cytidine monophosphate + CL(i-13:0/i-17:0/i-21:0/i-13:0); enzyme: Cardiolipin synthase (CRLS1)

Linked pathways:
Glycolysis via Dihydroxyacetone phosphate

Proteins:
Phosphatidate cytidylyltransferase 2 (CDS2, O95674); Cardiolipin synthase (CRLS1, Q9UJA2); CDP-diacylglycerol--glycerol-3-phosphate 3-phosphatidyltransferase, mitochondrial (PGS1, Q32NB8); Glycerol-3-phosphate acyltransferase 1, mitochondrial (GPAM, Q9HCL2); Glycerol-3-phosphate dehydrogenase [NAD(+)], cytoplasmic (GPD1, P21695); Phosphatidylglycerophosphatase and protein-tyrosine phosphatase 1 (PTPMT1, Q8WUK0); 1-acyl-sn-glycerol-3-phosphate acyltransferase epsilon (AGPAT5, Q9NUQ2)

Metabolites:
CDP-DG(i-13:0/i-17:0); CDP-DG(i-21:0/i-13:0); CL(i-13:0/i-17:0/i-21:0/i-13:0); Coenzyme A; Cytidine monophosphate; Cytidine triphosphate; Dihydroxyacetone phosphate; Glycerol 3-phosphate; Hydrogen Ion; Isoheptadecanoyl-CoA; Isotridecanoyl-CoA; LPA(i-13:0/0:0); NAD; NADH; PA(i-13:0/i-17:0); PG(i-13:0/i-17:0); PGP(i-13:0/i-17:0); Phosphate; Pyrophosphate; Water

Summary:
Cardiolipin (CL) is an important component of the inner mitochondrial membrane where it constitutes about 20% of the total lipid composition. It is essential for the optimal function of numerous enzymes that are involved in mitochondrial energy metabolism. (Wikipedia) Cardiolipin biosynthesis occurs mainly in the mitochondria, but there also exists an alternative synthesis route for CDP-diacylglycerol that takes place in the endoplasmic reticulum. This second route may supplement this pathway. All membrane-localized enzymes are coloured dark green in the image. First, dihydroxyacetone phosphate (or glycerone phosphate) from glycolysis is used by the cytosolic enzyme glycerol-3-phosphate dehydrogenase [NAD(+)] to synthesize sn-glycerol 3-phosphate. Second, the mitochondrial outer membrane enzyme glycerol-3-phosphate acyltransferase esterifies an acyl-group to the sn-1 position of sn-glycerol 3-phosphate to form 1-acyl-sn-glycerol 3-phosphate (lysophosphatidic acid or LPA). Third, the enzyme 1-acyl-sn-glycerol-3-phosphate acyltransferase converts LPA into phosphatidic acid (PA or 1,2-diacyl-sn-glycerol 3-phosphate) by esterifying an acyl-group to the sn-2 position of the glycerol backbone. PA is then transferred to the inner mitochondrial membrane to continue cardiolipin synthesis. Fourth, magnesium-dependent phosphatidate cytidylyltransferase catalyzes the conversion of PA into CDP-diacylglycerol. Fifth, CDP-diacylglycerol--glycerol-3-phosphate 3-phosphatidyltransferase synthesizes phosphatidylglycerophosphate (PGP). Sixth, phosphatidylglycerophosphatase and protein-tyrosine phosphatase dephosphorylates PGP to form phosphatidylglycerol (PG). Last, cardiolipin synthase catalyzes the synthesis of cardiolipin by transferring a phosphatidyl group from a second CDP-diacylglycerol to PG. It requires a divalent metal cation cofactor. Newly synthesized cardiolipins undergo remodeling, a process carried out by the enzyme tafazzin. A mutated tafazzin gene disrupts this post-synthetic remodeling and causes Barth syndrome (BTHS), an X-linked human disease (PMID: 16973164). BTHS patients seem to lack acyl specificity and consequently, many potential cardiolipin species can exist (PMID: 16226238).

References:
PMID 16678169, PMID 21173190, PMID 22409430, PMID 18238778, PMID 16460752, PMID 24549054, PMID 7772607, PMID 14702039, PMID 17974005